Glycolysis / Gluconeogenesis in Escherichia coli str. K-12 substr. MG1655
Subsystem of OGlycModel (HelgeMonsson/MasterThesis), a genome-scale metabolic model of Escherichia coli str. K-12 substr. MG1655. It holds 23 reactions and 36 genes.
The model file names no subsystems; reactions are grouped by the subsystem or pathway that their identifiers have in BiGG, VMH, KEGG or MetaCyc, so a group may be only a fragment of its pathway.

1. Enolase (ENO), EC 4.2.1.11
   D-Glycerate 2-phosphate <=> H2O + Phosphoenolpyruvate  (cytosol)
   Genes: eno [b2779]

2. Pyruvate kinase (PYK), EC 2.7.1.40
   ADP + H+ + Phosphoenolpyruvate => ATP + Pyruvate  (cytosol)
   Genes: pykA [b1854] or pykF [b1676]

3. Pyruvate dehydrogenase (PDH), EC 1.2.1, 1.2.1.51, 1.2.4.1
   CoA + NAD+ + Pyruvate => Acetyl-CoA + CO2 + NADH  (cytosol)
   Genes: aceF [b0115] and lpd [b0116] and aceE [b0114]

4. Phosphoenolpyruvate synthase (PPS), EC 2.7.9.2
   ATP + H2O + Pyruvate => AMP + 2 H+ + Phosphoenolpyruvate + Phosphate  (cytosol)
   Genes: ppsA [b1702]

5. Glucose-1-phosphatase (G1PPpp), EC 3.1.3.10
   D-Glucose 1-phosphate + H2O => D-Glucose + Phosphate  (periplasm)
   Genes: agp [b1002] or phoA [b0383]

6. Phosphoglycerate mutase (PGM), EC 5.4.2.1, 5.4.2.11, 5.4.2.12
   D-Glycerate 2-phosphate <=> 3-Phospho-D-glycerate  (cytosol)
   Genes: gpmA [b0755] or gpmM [b3612]

7. Phosphoglycerate kinase (PGK), EC 2.7.2.3
   3-Phospho-D-glycerate + ATP <=> 3-Phospho-D-glyceroyl phosphate + ADP  (cytosol)
   Genes: pgk [b2926]

8. Glyceraldehyde-3-phosphate dehydrogenase (GAPD), EC 1.2.1.12, 1.2.1.59
   Glyceraldehyde 3-phosphate + NAD+ + Phosphate <=> 3-Phospho-D-glyceroyl phosphate + H+ + NADH  (cytosol)
   Genes: gapA [b1779]

9. Fructose 6-phosphate aldolase (F6PA), EC 4.1.2
   D-Fructose 6-phosphate <=> Dihydroxyacetone + Glyceraldehyde 3-phosphate  (cytosol)
   Genes: fsaA [b0825] or fsaB [b3946]

10. Fructose-bisphosphate aldolase (FBA), EC 4.1.2.13
   D-Fructose 1,6-bisphosphate <=> Dihydroxyacetone phosphate + Glyceraldehyde 3-phosphate  (cytosol)
   Genes: fbaA [b2925] or fbaB [b2097]

11. Triose-phosphate isomerase (TPI), EC 5.3.1.1
   Dihydroxyacetone phosphate <=> Glyceraldehyde 3-phosphate  (cytosol)
   Genes: tpiA [b3919]

12. Fructose-bisphosphatase (FBP), EC 3.1.3.11
   D-Fructose 1,6-bisphosphate + H2O => D-Fructose 6-phosphate + Phosphate  (cytosol)
   Genes: fbp [b4232] or glpX [b3925] or yggF [b2930] or yidA [b3697]

13. Phosphofructokinase (PFK), EC 2.7.1.11
   ATP + D-Fructose 6-phosphate => ADP + D-Fructose 1,6-bisphosphate + H+  (cytosol)
   Genes: pfkA [b3916] or pfkB [b1723]

14. Glucose-6-phosphate isomerase (PGI), EC 5.3.1.9
   D-Glucose 6-phosphate <=> D-Fructose 6-phosphate  (cytosol)
   Genes: pgi [b4025]

15. Glucose-1-phosphatase (G1PP), EC 3.1.3.10
   D-Glucose 1-phosphate + H2O => D-Glucose + Phosphate  (cytosol)
   Genes: hxpA [b2293] or yihX [b3885] or yidA [b3697]

16. Hexokinase (D-glucose:ATP) (HEX1), EC 2.7.1.1, 2.7.1.2
   ATP + D-Glucose => ADP + D-Glucose 6-phosphate + H+  (cytosol)
   Genes: glk [b2388]

17. Glucose-6-phosphate phosphatase (G6PP), EC 3.1.3.58, 3.1.3.9
   D-Glucose 6-phosphate + H2O => D-Glucose + Phosphate  (cytosol)
   Genes: ybiV [b0822] or yigL [b3826] or hxpA [b2293]

18. 1,4-alpha-glucan branching enzyme (glycogen -> bglycogen) (GLBRAN2), EC 2.4.1.18
   Glycogen => Branching glycogen  (cytosol)
   Genes: glgB [b3432]

19. Glycogen phosphorylase (GLCP2), EC 2.4.1.1
   Branching glycogen + Phosphate => D-Glucose 1-phosphate  (cytosol)
   Genes: malP [b3417] or glgP [b3428]

20. Glucose-1-phosphate adenylyltransferase (GLGC), EC 2.7.7.27
   ATP + D-Glucose 1-phosphate + H+ => ADPglucose + Diphosphate  (cytosol)
   Genes: glgC [b3430]

21. Glycogen synthase (ADPGlc) (GLCS1), EC 2.4.1.21
   ADPglucose => ADP + Glycogen + H+  (cytosol)
   Genes: glgA [b3429]

22. Glycogen phosphorylase (GLCP)
   Glycogen + Phosphate => D-Glucose 1-phosphate  (cytosol)
   Genes: glgP [b3428] or malP [b3417]

23. Glycogen debranching enzyme (bglycogen -> glycogen) (GLDBRAN2), EC 2.4.1.18
   Branching glycogen => Glycogen  (cytosol)
   Genes: glgX [b3431]

Genes: eno, fsaA, fsaB, fbaA, fbaB, fbp, glpX, yggF, yidA, hxpA, yihX, agp, phoA, ybiV, yigL, gapA, glgB, glgP, malP, glgA, glgX, glgC, glk, aceF, lpd, aceE, pfkA, pfkB, pgi, pgk, gpmA, gpmM, ppsA, pykA, pykF, tpiA